One subsystem of AGORA2 Escherichia coli P0299917 7, a genome-scale metabolic model of Escherichia coli P0299917 7, version 2.01: 25 reactions and 32 genes.

reaction | equation | compartment | EC | gene rule | PMID
aconitase (half-reaction A, Citrate hydro-lyase) | Citrate <=> cis-Aconitate + Water | cytosol | 4.2.1.3 | ECP02999177_RS00575 or (ECP02999177_RS07435 and ECP02999177_RS07435) | -
aconitase (half-reaction B, Isocitrate hydro-lyase) | cis-Aconitate + Water <=> Isocitrate | cytosol | 4.2.1.3 | ECP02999177_RS00575 or (ECP02999177_RS07435 and ECP02999177_RS07435) | -
isocitrate dehydrogenase NAD irreversible | Isocitrate + Nicotinamide adenine dinucleotide => 2-Oxoglutarate + Carbon dioxide + Nicotinamide adenine dinucleotide - reduced | cytosol | - | - | -
2-oxoglutarate dehydrogenase | 2-Oxoglutarate + proton + Thiamine diphosphate => 3-Carboxy-1-hydroxypropyl-ThPP + Carbon dioxide | cytosol | 1.2.4.2 | 1116053.3.112_13.peg or 1116053.3.784_11.peg or 1116053.3.785_12.peg | -
3-Carboxy-1-hydroxypropyl-ThPP:lipoamide | 3-Carboxy-1-hydroxypropyl-ThPP + lipoamide <=> S-Succinyldihydrolipoamide + Thiamine diphosphate | cytosol | 1.2.4.2 | 1116053.3.112_13.peg or 1116053.3.784_11.peg or 1116053.3.785_12.peg | -
Isocitrate Dehydrogenase (NADP) | Isocitrate + Nicotinamide adenine dinucleotide phosphate => 2-Oxoglutarate + Carbon dioxide + Nicotinamide adenine dinucleotide phosphate - reduced | cytosol | 1.1.1.42 | 1116053.3.1346_7.peg | -
Isocitrate lyase | Isocitrate => glyoxylate + Succinate | cytosol | 4.1.3.1 | 1116053.3.4408_41.peg | -
succinate dehydrogenase | Flavin adenine dinucleotide oxidized + Succinate => Flavin adenine dinucleotide reduced + Fumarate | cytosol | - | - | -
fumarate reductase | Fumarate + Menaquinol 8 => Menaquinone 8 + Succinate | cytosol | 1.3.99.1 | 1116053.3.4561_26.peg or 1116053.3.4562_24.peg | -
Malate dehydrogenase (menaquinone 8 as acceptor) | L-malate + Menaquinone 8 => Menaquinol 8 + Oxaloacetate | cytosol | 1.1.5.4 | 1116053.3.2497_40.peg | -
Malate Dehydrogenase | L-malate + Nicotinamide adenine dinucleotide <=> proton + Nicotinamide adenine dinucleotide - reduced + Oxaloacetate | cytosol | 1.1.1.299, 1.1.1.37 | 1116053.3.3580_38.peg or 1116053.3.915_38.peg | -
Oxaloacetate synthase, reversible | Citrate + Coenzyme A + proton <=> Acetyl-CoA + Water + Oxaloacetate | cytosol | 2.3.3.1, 2.3.3.3, 4.1.3.7 | 1116053.3.778.peg | -
phosphoenolpyruvate carboxykinase | ATP + Oxaloacetate => ADP + Carbon dioxide + Phosphoenolpyruvate | cytosol | 4.1.1.49 | - | -
succinate dehydrogenase (irreversible) (menaquinone8) | Menaquinone 8 + Succinate => Fumarate + Menaquinol 8 | cytosol | - | 1116053.3.780_29.peg or 1116053.3.781_33.peg | -
fumarate reductase | 2-Demethylmenaquinol 8 + Fumarate => 2-Demethylmenaquinone 8 + Succinate | cytosol | 1.3.99.1 | 1116053.3.4561_26.peg or 1116053.3.4562_24.peg | -
succinate dehydrogenase (irreversible) | Ubiquinone-8 + Succinate => Fumarate + Ubiquinol-8 | cytosol | 1.3.5.2 | 1116053.3.780_29.peg or 1116053.3.781_33.peg | -
fumarate reductase | Fumarate + Ubiquinol-8 => Ubiquinone-8 + Succinate | cytosol | 1.3.99.1 | - | -
succinyl-CoA synthetase (ADP-forming) | ATP + Coenzyme A + Succinate <=> ADP + hydrogenphosphate + Succinyl-CoA | cytosol | 6.2.1.5 | 1116053.3.786_21.peg or 1116053.3.787_20.peg | -
succinyl-CoA:enzyme N6-(dihydrolipoyl)lysine S-succinyltransferase, irreversible | dihydrolipoamide + Succinyl-CoA => S-Succinyldihydrolipoamide + Coenzyme A | cytosol | - | 1116053.3.112_13.peg or 1116053.3.784_11.peg or 1116053.3.785_12.peg | -
Fumarase | Fumarate + Water <=> L-malate | cytosol | 4.2.1.2 | 1116053.3.1851_36.peg or 1116053.3.1852_34.peg or 1116053.3.4528_34.peg | -
(S)-Malate:FAD oxidoreductase, irreversible | Flavin adenine dinucleotide oxidized + L-malate => Flavin adenine dinucleotide reduced + Oxaloacetate | cytosol | - | ECP02999177_RS12695 | -
Malate dehydrogenase (ubiquinone 8 as acceptor) | L-malate + Ubiquinone-8 => Oxaloacetate + Ubiquinol-8 | cytosol | 1.1.5.4 | 1116053.3.2497_40.peg | -
malic enzyme (NAD) | L-malate + Nicotinamide adenine dinucleotide => Carbon dioxide + Nicotinamide adenine dinucleotide - reduced + Pyruvate | cytosol | 1.1.1.38 | ECP02999177_RS08670 | -
Citrate Lyase | Citrate => Acetate + Oxaloacetate | cytosol | 4.1.3.6 | ECP02999177_RS03205 or ECP02999177_RS03200 or ECP02999177_RS03210 | -
succinate dehyrdogenase | Flavin adenine dinucleotide reduced + Ubiquinone-8 <=> Flavin adenine dinucleotide oxidized + Ubiquinol-8 | cytosol | 1.3.99.1 | ((ECP02999177_RS23375 or ECP02999177_RS03930 or ECP02999177_RS23115) and (ECP02999177_RS23110 or ECP02999177_RS03935)) or ECP02999177_RS03920 or ECP02999177_RS03925 | -

Subsystem: Citric acid cycle